Methanosaeta_concilii_constrained_20141020.1_ADP_reaction_Biomass_ATP - Copy (SystemsBioinformatics/pub-data): Transport, extracellular
Organism: Methanothrix soehngenii
12 reactions and 30 genes.
The model file names no subsystems; reactions are grouped by the subsystem or pathway that their identifiers have in BiGG, VMH, KEGG or MetaCyc, so a group may be only a fragment of its pathway.

1. glycerol transport via channel
   Glycerol [cytosol] <-> Glycerol [extraorganism]
   Genes: SA1140

2. potassium reversible transport  via proton symport
   potassium [extraorganism] + H+ [extraorganism] <-> H+ [cytosol] + potassium [cytosol]
   Genes: SA0939

3. Glyceraldehyde facilitated diffusion
   D-Glyceraldehyde [extraorganism] <-> D-Glyceraldehyde [cytosol]
   Genes: SA1140

4. ammonia reversible transport
   Ammonium [extraorganism] <-> Ammonium [cytosol]
   Genes: Rv2920c

5. L-proline transport in via proton symport
   H+ [extraorganism] + L-Proline [extraorganism] -> L-Proline [cytosol] + H+ [cytosol]
   Genes: Mbar_A3721 or Mbar_A1264

6. ornithine transport via diffusion (extracellular to periplasm)
   Ornithine [extraorganism] <-> Ornithine [cytosol]
   Genes: Rv2320c

7. L-arginine transport via diffusion
   L-Arginine [extraorganism] <-> L-Arginine [cytosol]
   Genes: Rv2320c

8. sodium transport out via proton antiport
   Sodium [cytosol] + H+ [extraorganism] <-> H+ [cytosol] + Sodium [extraorganism]
   Genes: (SA0582 or SA0809) and (SA0812 or SA0579) and (SA0581 or SA0810) and (SA0584 or SA0807) and (SA0580 or SA0811) and (SA0813) and (SA0808 or SA0583) and (SA2117) or (SA2094)

9. Urea transport via facilitate diffusion
   Urea [extraorganism] <-> Urea [cytosol]
   Genes: (SA1140) or (SA2081)

10. L-lysine transport via diffusion
   L-Lysine [extraorganism] <-> L-Lysine [cytosol]
   Genes: Rv2320c

11. Cobalt transport via ABC system
   H2O [cytosol] + Co2+ [extraorganism] + ATP [cytosol] -> Co2+ [cytosol] + H+ [cytosol] + ADP [cytosol] + Phosphate [cytosol]
   Genes: (SA0928) and (SA0927) or (SA2476) and (SA2475) or (SA2021) and (SA2020) and (SA2019)

12. H+/K+ gastric/non-gastric P-ATPase and ABC ATPase, EC 3.6.3.10
   H2O [cytosol] + potassium [extraorganism] + ATP [cytosol] -> potassium [cytosol] + ADP [cytosol] + H+ [extraorganism] + Phosphate [cytosol]
   Genes: Mbar_A0708

Genes: SA1140, SA0939, Rv2920c, Mbar_A3721, Mbar_A1264, Rv2320c, SA0582, SA0809, SA0812, SA0579, SA0581, SA0810, SA0584, SA0807, SA0580, SA0811, SA0813, SA0808, SA0583, SA2117, SA2094, SA2081, SA0928, SA0927, SA2476, SA2475, SA2021, SA2020, SA2019, Mbar_A0708